De Novo Triacylglycerol Biosynthesis TG(22:4(7Z,10Z,13Z,16Z)/16:1(9Z)/18:3(9Z,12Z,15Z)) (SMP0138356)

Organism: Mus musculus
Category: Metabolite Pathway / Metabolic

Summary
A triglyceride (TG, triacylglycerol, TAG, or triacylglyceride) is an ester derived from glycerol and three fatty acids. Triglycerides are the main constituents of body fat in humans and other animals, as well as vegetable fat. They are also present in the blood to enable the bidirectional transference of adipose fat and blood glucose from the liver, and are a major component of human skin oils. (Wikipedia) De novo biosynthesis of triglycerides is also known as the phosphatidic acid pathway, and it is mainly associated with the liver and adipose tissue. All membrane-localized enzymes are coloured dark green in the image. First, dihydroxyacetone phosphate (or glycerone phosphate) from glycolysis is used by the cytosolic enzyme glycerol-3-phosphate dehydrogenase [NAD(+)] to synthesize sn-glycerol 3-phosphate. Second, the mitochondrial outer membrane enzyme glycerol-3-phosphate acyltransferase esterifies an acyl-group to the sn-1 position of sn-glycerol 3-phosphate to form 1-acyl-sn-glycerol 3-phosphate (lysophosphatidic acid or LPA). The next three steps are localized to the endoplasmic reticulum membrane. The enzyme 1-acyl-sn-glycerol-3-phosphate acyltransferase converts LPA into phosphatidic acid (1,2-diacyl-sn-glycerol 3-phosphate) by esterifying an acyl-group to the sn-2 position of the glycerol backbone. Next, magnesium-dependent phosphatidate phosphatase catalyzes the conversion of phosphatidic acid into diacylglycerol. Last, the enzyme diacylglycerol O-acyltransferase synthesizes triacylglycerol from diacylglycerol and a fatty acyl-CoA.

Proteins
Glycerol-3-phosphate dehydrogenase [NAD(+)], cytoplasmic (Gpd1, P13707); Glycerol-3-phosphate dehydrogenase [NAD(+)], cytoplasmic (Gpd1, Q5DTS5); Glycerol-3-phosphate acyltransferase; 1-acyl-sn-glycerol-3-phosphate acyltransferase

Genes in the diagram
Gpam, Agpat1, Lpin1, Dgat1

Metabolites
Adrenoyl-CoA; Coenzyme A; DG(22:4(7Z,10Z,13Z,16Z)/16:1(9Z)/0:0); Dihydroxyacetone phosphate; Glycerol 3-phosphate; Hydrogen Ion; LysoPA(22:4(7Z,10Z,13Z,16Z)/0:0); NAD; NADH; PA(22:4(7Z,10Z,13Z,16Z)/16:1(9Z)); Palmitoleyl-CoA; Phosphate; TG(22:4(7Z,10Z,13Z,16Z)/16:1(9Z)/18:3(9Z,12Z,15Z)); Water; α-Linolenoyl-CoA

Reactions among these elements
1. Dihydroxyacetone phosphate + NADH => Glycerol 3-phosphate + NAD; enzyme: Glycerol-3-phosphate dehydrogenase [NAD(+)], cytoplasmic (Gpd1)
2. Adrenoyl-CoA + Glycerol 3-phosphate => Coenzyme A + LysoPA(22:4(7Z,10Z,13Z,16Z)/0:0); enzyme: Glycerol-3-phosphate acyltransferase (Gpam)
3. LysoPA(22:4(7Z,10Z,13Z,16Z)/0:0) + Palmitoleyl-CoA => Coenzyme A + PA(22:4(7Z,10Z,13Z,16Z)/16:1(9Z)); enzyme: 1-Acyl-sn-glycerol-3-phosphate acyltransferase
4. PA(22:4(7Z,10Z,13Z,16Z)/16:1(9Z)) + Water => DG(22:4(7Z,10Z,13Z,16Z)/16:1(9Z)/0:0) + Phosphate; enzyme: Phosphatidate phosphatase
5. DG(22:4(7Z,10Z,13Z,16Z)/16:1(9Z)/0:0) + α-Linolenoyl-CoA => TG(22:4(7Z,10Z,13Z,16Z)/16:1(9Z)/18:3(9Z,12Z,15Z)) + Coenzyme A; enzyme: Diacylglycerol O-acyltransferase

References
PMID 3027100, PMID 3755721, PMID 3015943, PMID 1721057, PMID 16682971, PMID 16141072, PMID 9299423, PMID 14656967, PMID 15367102, PMID 11792863, PMID 11138012, PMID 9789033